Path2Models BMID000000141211: C5-Branched dibasic acid metabolism
Organism: Staphylococcus lugdunensis (strain HKU09-01)
6 reactions and 13 genes.
The model assigns no subsystems; reactions are grouped by the KEGG pathway of their KEGG reaction, so a group may be only a fragment of its pathway. Arrows are two-way because the pipeline did not curate directions.

1. R03898 (MNXR15483_i), EC 4.2.1.35
   H2O + citraconate(2-) <=> D-erythro-3-methylmalate(2-)  (intracellular)
   Genes: SLGD_00962 or SLGD_00963
   KEGG R03898

2. (2R,3S)-3-methylmalate:NAD+ oxidoreductase (MNXR14719_i), EC 1.1.1.85, 1.1.1.n5
   NADH(2-) + CO(2) + 2-oxobutanoate <=> D-erythro-3-methylmalate(2-) + NAD(+)  (intracellular)
   Genes: SLGD_00964
   KEGG R00994

3. (R)-2-Methylmalate hydro-lyase (MNXR7636_i), EC 4.2.1.35
   H2O + citraconate(2-) <=> D-citramalate(2-)  (intracellular)
   Genes: SLGD_00962 or SLGD_00963
   KEGG R03896

4. pyruvate:pyruvate acetaldehydetransferase (decarboxylating) (MNXR392_i), EC 2.2.1.6, 4.1.3.18
   H(+) + 2 pyruvate <=> CO(2) + 2-acetyllactate  (intracellular)
   Genes: SLGD_00399 or SLGD_00967 or SLGD_00968 or MetaCyc_GHG4_399_MONOMER or MetaCyc_GHG4_965_MONOMER or MetaCyc_GHG4_966_MONOMER
   KEGG R00006, R00226

5. 2-Acetolactate carboxy-lyase (MNXR391_i), EC 4.1.1.5
   H(+) + 2-acetyllactate <=> CO(2) + (R)-acetoin  (intracellular)
   Genes: SLGD_00400 or MetaCyc_GHG4_400_MONOMER
   KEGG R02947, R02948

6. Itaconate:CoA ligase (ADP-forming) (MNXR3139_i), EC 6.2.1.5
   CoA + itaconate(2-) + ATP <=> itaconyl-CoA(5-) + ADP + phosphate  (intracellular)
   Genes: SLGD_01649 or SLGD_01650
   KEGG R02404

Genes: SLGD_00962, SLGD_00963, SLGD_00964, SLGD_00399, SLGD_00967, SLGD_00968, MetaCyc_GHG4_399_MONOMER, MetaCyc_GHG4_965_MONOMER, MetaCyc_GHG4_966_MONOMER, SLGD_00400, MetaCyc_GHG4_400_MONOMER, SLGD_01649, SLGD_01650